One subsystem of filtered-Reactions.tbl (DriesClose/Validation-PaRMMoSaHN), a genome-scale metabolic model of an organism or community that the file does not name: 8 reactions and 7 genes.

1. glutamate racemase, EC 5.1.1.3
   L-Glutamate ⇌ D-Glutamate  (cytosol)
   Genes: BPNJPA_02175

2. UDP-N-acetylmuramoyl-L-alanine:D-glutamate ligase(ADP-forming), EC 6.3.2.9
   ATP + D-Glutamate + UDP-N-acetylmuramoyl-L-alanine → H+ + ADP + Phosphate + UDP-N-acetylmuramoyl-L-alanyl-D-glutamate  (cytosol)
   Genes: BPNJPA_05765

3. UDP-N-acetylmuramoyl-L-alanyl-D-glutamate:(L)-meso-2,6-diaminoheptanedioate gamma-ligase (ADP-forming), EC 6.3.2.13
   ATP + meso-2,6-Diaminopimelate + UDP-N-acetylmuramoyl-L-alanyl-D-glutamate → H+ + ADP + Phosphate + UDP-N-acetylmuramoyl-L-alanyl-D-gamma-glutamyl-meso-2-6-diaminopimelate  (cytosol)
   Genes: BPNJPA_04335

4. Phosphoenolpyruvate:UDP-N-acetyl-D-glucosamine 1-carboxyvinyl-transferase, EC 2.5.1.7
   Phosphoenolpyruvate + UDP-N-acetylglucosamine → Phosphate + UDP-N-acetylglucosamine enolpyruvate  (cytosol)
   Genes: BPNJPA_14220

5. UDP-N-acetylmuramate:NADP+ oxidoreductase, EC 1.3.1.98, 1.1.1.158
   H+ + NADH + UDP-N-acetylglucosamine enolpyruvate → NAD + UDP-MurNAc  (cytosol)
   Genes: BPNJPA_01265

6. UDP-N-acetylmuramate:L-alanine ligase (ADP-forming), EC 6.3.2.8
   ATP + L-Alanine + UDP-MurNAc → H+ + ADP + Phosphate + UDP-N-acetylmuramoyl-L-alanine  (cytosol)
   Genes: BPNJPA_01430

7. UDP-N-acetylmuramate:NADP+ oxidoreductase, EC 1.3.1.98, 1.1.1.158
   H+ + NADPH + UDP-N-acetylglucosamine enolpyruvate → NADP + UDP-MurNAc  (cytosol)
   Genes: BPNJPA_01265

8. D-AlanineD-Alanine ligase (ADP-forming), EC 6.3.2.4
   ATP + 2 D-Alanine → H+ + ADP + Phosphate + Ala-Ala  (cytosol)
   Genes: BPNJPA_02245

Genes: BPNJPA_02175, BPNJPA_14220, BPNJPA_02245, BPNJPA_05765, BPNJPA_04335, BPNJPA_01265, BPNJPA_01430

Subsystem: UDP-N-acetylmuramoyl-pentapeptide biosynthesis I (meso-diaminopimelate containing)